2775506928_genes (wtscott31/megasphaera-mjr8396c-gem): ARGDEGRAD-PWY2
Organism: an organism or community that the file does not name
5 reactions and 2 genes.

reaction | equation | compartment | EC | gene rule | PMID
rxn00114_c0: ATP:carbamate phosphotransferase | CO2 + NH3 + ATP <=> 2 H+ + ADP + Carbamoylphosphate | cytosol | 2.7.2.2 | 2776382112 | -
rxn01016_c0: ATP:carbamate phosphotransferase | ATP + Carbamate <=> ADP + Carbamoylphosphate | cytosol | 2.7.2.2 | 2776382112 | -
rxn01019_c0: Carbamoyl-phosphate:L-ornithine carbamoyltransferase | Carbamoylphosphate + Ornithine => Phosphate + H+ + Citrulline | cytosol | 2.1.3.3 | 2776382917 | -
rxn00395_c0: L-Arginine iminohydrolase | H2O + L-Arginine => NH3 + Citrulline | cytosol | 3.5.3.6 | - | -
rxn05064_c0: carbamate hydro-lyase | 2 H+ + Carbamate <=> CO2 + NH3 | cytosol | 3.5.1.110, 4.2.1.104 | - | -